One subsystem of SRR9205717.asm1 (Gibbons-Lab/2021_microbiome_course_data), a genome-scale metabolic model of an organism or community that the file does not name: 15 reactions and 18 genes.
The model file names no subsystems; reactions are grouped by the subsystem or pathway that their identifiers have in BiGG, VMH, KEGG or MetaCyc, so a group may be only a fragment of its pathway.

1. Glucose 6-phosphate dehydrogenase, EC 1.1.1.363, 1.1.1.49
   D-Glucose 6-phosphate + NADP+ <=> 6-phospho-D-glucono-1,5-lactone + H+ + NADPH  (cytosol)
   Genes: k141_127_347

2. 6-phosphogluconolactonase, EC 3.1.1.31
   6-phospho-D-glucono-1,5-lactone + H2O => 6-Phospho-D-gluconate + H+  (cytosol)
   Genes: k141_127_346 or k141_127_347 or k141_64_53 or k141_95_308

3. 6-phosphogluconate dehydratase, EC 4.2.1.12
   6-Phospho-D-gluconate => 2-Dehydro-3-deoxy-D-gluconate 6-phosphate + H2O  (cytosol)
   Genes: k141_40_144

4. 2-dehydro-3-deoxy-phosphogluconate aldolase, EC 4.1.2.14, 4.1.2.55
   2-Dehydro-3-deoxy-D-gluconate 6-phosphate => Glyceraldehyde 3-phosphate + Pyruvate  (cytosol)
   Genes: k141_98_42

5. Transaldolase, EC 2.2.1.2
   Glyceraldehyde 3-phosphate + Sedoheptulose 7-phosphate <=> D-Erythrose 4-phosphate + D-Fructose 6-phosphate  (cytosol)
   Genes: k141_130_91

6. Sedoheptulose 1,7-bisphosphate D-glyceraldehyde-3-phosphate-lyase, EC 4.1.2.13
   Sedoheptulose 1,7-bisphosphate <=> Dihydroxyacetone phosphate + D-Erythrose 4-phosphate  (cytosol)
   Genes: k141_130_37

7. Transketolase, EC 2.2.1.1
   D-Erythrose 4-phosphate + D-Xylulose 5-phosphate <=> D-Fructose 6-phosphate + Glyceraldehyde 3-phosphate  (cytosol)
   Genes: k141_23_12

8. Transketolase, EC 2.2.1.1
   Alpha-D-Ribose 5-phosphate + D-Xylulose 5-phosphate <=> Glyceraldehyde 3-phosphate + Sedoheptulose 7-phosphate  (cytosol)
   Genes: k141_23_12

9. Phosphofructokinase (s7p), EC 2.7.1.11
   ATP + Sedoheptulose 7-phosphate => ADP + H+ + Sedoheptulose 1,7-bisphosphate  (cytosol)
   Genes: k141_101_54 or k141_40_128 or k141_65_8

10. Sedoheptulose-bisphosphatase, EC 3.1.3.11, 3.1.3.37
   H2O + Sedoheptulose 1,7-bisphosphate => Phosphate + Sedoheptulose 7-phosphate  (cytosol)
   Genes: k141_127_355

11. Phosphogluconate dehydrogenase, EC 1.1.1.351, 1.1.1.44
   6-Phospho-D-gluconate + NADP+ => CO2 + NADPH + D-Ribulose 5-phosphate  (cytosol)
   Genes: k141_127_348

12. Ribulose 5-phosphate 3-epimerase, EC 5.1.3.1
   D-Ribulose 5-phosphate <=> D-Xylulose 5-phosphate  (cytosol)
   Genes: k141_95_150

13. Ribose-5-phosphate isomerase, EC 5.3.1.6
   Alpha-D-Ribose 5-phosphate <=> D-Ribulose 5-phosphate  (cytosol)
   Genes: k141_23_11 or k141_40_88

14. Glucose 6 phosphate isomerase, EC 5.1.3.15, 5.3.1.9
   D-Glucose 6-phosphate <=> Beta D glucose 6 phosphate  (cytosol)
   Genes: k141_101_282

15. Beta-D-Glucose-6-phosphate NADP+ 1-oxoreductase, EC 1.1.1.363, 1.1.1.49
   Beta D glucose 6 phosphate + NADP+ => 6-phospho-D-glucono-1,5-lactone + H+ + NADPH  (cytosol)
   Genes: k141_127_347

Genes: k141_98_42, k141_40_144, k141_130_37, k141_127_347, k141_101_282, k141_127_348, k141_101_54, k141_40_128, k141_65_8, k141_127_346, k141_64_53, k141_95_308, k141_95_150, k141_23_11, k141_40_88, k141_127_355, k141_130_91, k141_23_12

Subsystem: Pentose phosphate pathway